Cationic antimicrobial peptide (CAMP) resistance - Bacillus sp. SDLI1
KEGG pathway bacs01503
Organism: Bacillus sp. SDLI1 (Prokaryotes > Bacteria > Bacilli > Bacillus)
Derived from the reference map by orthology, which does not show that the pathway is active here.
Class: Human Diseases > Drug resistance: antimicrobial

Interactions and regulation (reference wiring, genes placed by orthology):
- Key: -> activation, -| inhibition, => induced expression, =| repressed expression, --- binding, -+- dissociation, ..> indirect effect, -/- lost interaction, ... state change.
- AUL54_11870 [dltD] --- AUL54_11880 [dltB]
- AUL54_11875 [dltC] --- D-Alanine

Genes:
- AUL54_18605: hypothetical protein [K01448; EC 3.5.1.28]
- AUL54_17470: N-acetylmuramoyl-L-alanine amidase [K01448; EC 3.5.1.28]
- AUL54_09850: N-acetylmuramoyl-L-alanine amidase [K01448; EC 3.5.1.28]
- AUL54_13210: N-acetylmuramoyl-L-alanine amidase [K01448; EC 3.5.1.28]
- AUL54_01890: N-acetylmuramoyl-L-alanine amidase [K01448; EC 3.5.1.28]
- AUL54_04160: serine protease [K04771; EC 3.4.21.107]
- AUL54_14550: serine protease [K04771; EC 3.4.21.107]
- AUL54_11885: D-alanine--poly(phosphoribitol) ligase [K03367; EC 6.1.1.13]
- AUL54_11880: D-alanyl-lipoteichoic acid biosynthesis protein DltB [K03739]
- AUL54_11875: D-alanine--poly(phosphoribitol) ligase subunit 2 [K14188; EC 6.1.1.13]
- AUL54_11870: D-alanyl-lipoteichoic acid biosynthesis protein DltD [K03740]
- AUL54_06620: phosphatidylglycerol lysyltransferase [K14205; EC 2.3.2.3]
